Dioxin degradation in Roseburia hominis (strain DSM 16839 / NCIMB 14029 / A2-183)
Subsystem of Path2Models BMID000000140592, a genome-scale metabolic model of Roseburia hominis (strain DSM 16839 / NCIMB 14029 / A2-183). It holds 1 reaction.
The model assigns no subsystems; reactions are grouped by the KEGG pathway of their KEGG reaction, so a group may be only a fragment of its pathway. Arrows are two-way because the pipeline did not curate directions.

reaction | equation | compartment | EC | gene rule | PMID
MNXR353_i: acetaldehyde:NAD+ oxidoreductase (CoA-acetylating) | H(+) + NADH(2-) + acetyl-CoA(4-) ⇌ CoA + acetaldehyde + NAD(+) | intracellular | 1.2.1.10 | - | -